1033740.3 (emmamglass/ProbioticsAndWomensHealth): Glycerolipid metabolism
Organism: Kurthia senegalensis
10 reactions and 22 genes.
The model file names no subsystems; reactions are grouped by the subsystem or pathway that their identifiers have in BiGG, VMH, KEGG or MetaCyc, so a group may be only a fragment of its pathway.
Gene identifiers with a prefix, such as dmt:DESME_01210, appear to be sequence matches in KEGG and can belong to other species.

1. Monoacylglycerol Acylhydrolase, EC 3.1.1.23, 3.1.1.79
   Glyceride + H2O <=> Carboxylic acid + Glycerol + H+  (cytosol)
   Genes: dmt:DESME_01210 or eio:H9L01_08510 or tra:Trad_1870 or dmg:GY50_0181 or ttz:FHG85_12130

2. Glycerol:Nad+ 2-Oxidoreductase, EC 1.1.1.6
   NAD + Glycerol <=> NADH + H+ + Glycerone  (cytosol)
   Genes: thec:FFX45_05225

3. ATP:glycerone phosphotransferase, EC 2.7.1.29
   ATP + Glycerone <=> ADP + H+ + Glycerone-phosphate  (cytosol)
   Genes: cpf:CPF_0095

4. ATP:glycerol 3-phosphotransferase, EC 2.7.1.30
   ATP + Glycerol <=> ADP + H+ + Glycerol-3-phosphate  (cytosol)
   Genes: ssil:SOLI23_10310 or lfu:HR49_03530

5. Sn-Glycerol-3-Phosphate Phosphohydrolase, EC 3.1.3.21
   Glycerol-3-phosphate + H2O => Glycerol + Phosphate  (cytosol)
   Genes: apak:AP3564_14910 or jte:ASJ30_01335

6. D-Glyceraldehyde:Nad+ Oxidoreductase, EC 1.2.1.3
   D-Glyceraldehyde + H2O + NAD => NADH + 2 H+ + Glycerate  (cytosol)
   Genes: ssil:SOLI23_10005 or kur:ASO14_2327

7. Phosphatidylglycerol:Membrane-Derived-Oligosaccharide-D-Glucose Glycerophosphotransferase, EC 2.7.8.20
   Phosphatidylglycerol + Diglucosyl-diacylglycerol <=> Glycerophosphoglycoglycerolipid + 1,2-Diacyl-sn-glycerol  (cytosol)
   Genes: kzo:NCTC404_02450 or orn:DV701_17895 or rst:ATY39_04745 or lpak:GDS87_21140

8. ATP:1,2-diacylglycerol 3-phosphotransferase, EC 2.7.1.107
   ATP + 1,2-Diacyl-sn-glycerol <=> ADP + H+ + 1,2-diacyl-sn-glycerol 3-phosphate  (cytosol)
   Genes: apr:Apre_0330 or hli:HLI_09795 or kzo:NCTC404_02907 or kur:ASO14_419

9. UDPglucose:1,2-diacylglycerol 3-D-glucosyltransferase, EC 2.4.1.157, 2.4.1.336
   UDP-glucose + 1,2-Diacyl-sn-glycerol <=> Glcbeta1->3acyl2Gro + UDP  (cytosol)
   Genes: sob:CSE16_20055

10. Diglucosyl diacylglycerol synthase, EC 2.4.1.-, 2.4.1.315
   UDP-glucose + Glcbeta1->3acyl2Gro <=> Diglucosyl-diacylglycerol + UDP  (cytosol)
   Genes: sob:CSE16_20055

Genes: kzo:NCTC404_02450, orn:DV701_17895, rst:ATY39_04745, lpak:GDS87_21140, apr:Apre_0330, hli:HLI_09795, kzo:NCTC404_02907, kur:ASO14_419, dmt:DESME_01210, eio:H9L01_08510, tra:Trad_1870, dmg:GY50_0181, ttz:FHG85_12130, ssil:SOLI23_10005, kur:ASO14_2327, sob:CSE16_20055, cpf:CPF_0095, apak:AP3564_14910, jte:ASJ30_01335, thec:FFX45_05225, ssil:SOLI23_10310, lfu:HR49_03530